A KEGG organism pathway
Organism: Paenibacillus polymyxa SC2 (Prokaryotes > Bacteria > Bacilli > Paenibacillus)
Genes are placed on KEGG's reference pathway by orthology. The organism may not use every step.

## Reactions
* Phosphonoacetaldehyde => Acetaldehyde. Phosphonoacetaldehyde + H2O <=> Acetaldehyde + Orthophosphate (R00747, EC 3.11.1.1). Catalysed by phosphonoacetaldehyde hydrolase: phnX (PPSC2_02690).
* alpha-D-Ribose 1,2-cyclic phosphate 5-phosphate => D-Ribose 1,5-bisphosphate. alpha-D-Ribose 1,2-cyclic phosphate 5-phosphate + H2O <=> D-Ribose 1,5-bisphosphate (R10205, EC 3.1.4.55). Catalysed by phosphoribosyl 1,2-cyclic phosphate phosphodiesterase: phnP (PPSC2_06595).

The pathway described above: Phosphonate and phosphinate metabolism - Paenibacillus polymyxa SC2
KEGG pathway ppm00440
Class: Metabolism > Metabolism of other amino acids

Natural products containing carbon-phosphorous bonds, so-called C-P compounds, are derivatives of phosphonate and phosphinate with substitution of alkyl group for hydrogen of phosphorus-hydrogen bonds. C-P compounds have been found in many organisms, but only protists and bacteria, mostly Actinobacteria, have biosynthetic capacity. A common reaction in the biosynthetic pathway is C-P bond forming reaction from phosphoenolpyruvate (PEP) to phosphonopyruvate (PnPy) catalyzed by PEP phosphomutase. 2-Aminoethylphosphonate (AEP) is the most abundant C-P compound in the natural world. AEP derivatives include phosphonoprotein, phosphonoglycan, and phosphonolipid. Other known C-P compounds are bioactive substances used in medicine (antibiotics) and agriculture (herbicide) such as fosfomycin, FR-33289, rhizocticin, and bialaphos.
